Yersinia pestis CO92 SEED model (ModelSEED/ProjectNotebooks): Inositol catabolism
Organism: Yersinia pestis CO92
7 reactions and 6 genes.

1. 1D-myo-Inositol 3-phosphate phosphahydrolase, EC 3.1.3.25
   H2O + Inositol 3-phosphate => Phosphate + H+ + L-Inositol  (cytosol)
   Genes: peg.2919

2. 3-Oxopropanoate:NAD+ oxidoreductase (decarboxylating,, EC 1.2.1.18
   NAD + CoA + 3-Oxopropanoate <=> NADH + CO2 + Acetyl-CoA  (cytosol)
   Genes: peg.2621

3. myo-Inositol 4-phosphate phosphahydrolase, EC 3.1.3.25
   H2O + Inositol 4-phosphate => Phosphate + H+ + L-Inositol  (cytosol)
   Genes: peg.2919

4. 2,4,6/3,5-Pentahydroxycyclohexanone hydro-lyase, EC 4.2.1.44
   2-Inosose => H2O + DKDI  (cytosol)
   Genes: peg.2628

5. rxn12147, EC 3.7.1.-, 3.7.1.22
   H2O + DKDI => H+ + 5-Deoxy glucuronic acid  (cytosol)
   Genes: peg.2622

6. rxn12146, EC 5.3.1.-
   5-Deoxy glucuronic acid <=> DKH  (cytosol)
   Genes: peg.2629

7. ATP:5-dehydro-2-deoxy-D-gluconate 6-phosphotransferase, EC 2.7.1.92
   ATP + DKH <=> ADP + DKHP  (cytosol)
   Genes: peg.2627 and peg.2629